BPE_RA10 (Devlin-Moyer/macaw): phenylacetate degradation I (aerobic)
Organism: an organism or community that the file does not name
5 reactions and 7 genes.

- CoA + 3-oxo-5,6-didehydrosuberyl-CoA → acetyl-CoA + trans-2,3-dehydroadipyl-coA in the system. 3-ketoacyl-CoA thiolase, peroxisomal;3-oxo-5,6-dehydrosuberyl-CoA thiolase;3-oxoacyl CoA thiolase (EC 2.3.1.223), encoded by BP2759. PMID 20660314.
- 3-oxoadipyl-CoA + CoA → acetyl-CoA + succinyl-CoA in the system. beta-ketoadipyl-CoA thiolase;succinyl-CoA:acetyl-CoA C-succinyltransferase;beta-ketoadipyl CoA thiolase;3-oxoadipyl-CoA thiolase (EC 2.3.1.174), encoded by BP2759.
- ATP + CoA + phenylacetate → AMP + phenylacetyl-CoA + diphosphate in the system. phenylacetyl-CoA ligase;phenylacetate-CoA ligase (EC 6.2.1.30), encoded by BP2675.
- phenylacetyl-CoA + NADPH + oxygen + H+ → 2-(1,2-epoxy-1,2-dihydrophenyl)acetyl-CoA + NADP+ + H2O in the system. ring 1,2-phenylacetyl-CoA epoxidase;phenylacetyl-CoA 1,2-epoxidase (EC 1.14.13.149), encoded by BP2682 or BP2683 or BP2684.
- 2-(1,2-epoxy-1,2-dihydrophenyl)acetyl-CoA ⇌ 2-oxepin-2(3H)-ylideneacetyl-CoA in the system. 1,2-epoxyphenylacetyl-CoA isomerase (EC 5.3.3.18), encoded by BP1782 or BP2677.

Genes: BP2759, BP1782, BP2677, BP2675, BP2682, BP2683, BP2684